Riboflavin metabolism in Syntrophobacter fumaroxidans MPOB
Subsystem of KBase model GCF_000014965.1, a genome-scale metabolic model of Syntrophobacter fumaroxidans MPOB. It holds 9 reactions and 5 genes.
The model file names no subsystems; reactions are grouped by the subsystem or pathway that their identifiers have in BiGG, VMH, KEGG or MetaCyc, so a group may be only a fragment of its pathway.

reaction | equation | compartment | EC | gene rule | PMID
rxn05040_c0: D-ribulose 5-phosphate formate-lyase (L-3,4-dihydroxybutan-2-one 4-phosphate-forming) | D-Ribulose5-phosphate → Formate + H+ + 3-4-dihydroxy-2-butanone4-phosphate | cytosol | 4.1.99.12 | SFUM_RS07175 | -
rxn03080_c0: 5-amino-6-(D-ribitylamino)uracil butanedionetransferase | 4--1-D-Ribitylamino-5-aminouracil + 3-4-dihydroxy-2-butanone4-phosphate ⇌ 2 H2O + Phosphate + H+ + 6-7-Dimethyl-8--1-D-ribityllumazine | cytosol | 2.5.1.78 | SFUM_RS07180 | -
rxn00048_c0: 6,7-Dimethyl-8-(1-D-ribityl)lumazine:6,7-dimethyl-8-(1-D-ribityl)lumazine 2,3-butanediyltransferase | H+ + 2 6-7-Dimethyl-8--1-D-ribityllumazine → Riboflavin + 4--1-D-Ribitylamino-5-aminouracil | cytosol | 2.5.1.9 | SFUM_RS07170 | -
rxn00392_c0: ATP:riboflavin 5'-phosphotransferase | ATP + Riboflavin ⇌ ADP + FMN + H+ | cytosol | 2.7.1.26 | SFUM_RS16465 | -
rxn00122_c0: ATP:FMN adenylyltransferase | ATP + FMN → PPi + FAD | cytosol | 2.7.7.2 | SFUM_RS16465 | -
rxn00300_c0: GTP 7,8-8,9-dihydrolase (diphosphate-forming) | 3 H2O + GTP → PPi + Formate + 3 H+ + 2,5-Diamino-6-(5'-phosphoribosylamino)-4-pyrimidineone | cytosol | 3.5.4.25 | SFUM_RS07175 | -
rxn02475_c0: 2,5-Diamino-6-hydroxy-4-(5-phosphoribosylamino)-pyrimidine 2-aminohydrolase | H2O + H+ + 2,5-Diamino-6-(5'-phosphoribosylamino)-4-pyrimidineone → NH3 + 5-Amino-6--5-phosphoribosylaminouracil | cytosol | 3.5.4.26 | SFUM_RS07165 | -
rxn02474_c0: 5-amino-6-(5-phosphoribitylamino)uracil:NADP+ 1'-oxidoreductase | NADP + 5-Amino-6--5-phosphoribitylaminouracil ⇌ NADPH + H+ + 5-Amino-6--5-phosphoribosylaminouracil | cytosol | 1.1.1.193 | SFUM_RS07165 | -
rxn05039_c0: pyrimidine phosphatase | H2O + 5-Amino-6--5-phosphoribitylaminouracil → Phosphate + 4--1-D-Ribitylamino-5-aminouracil | cytosol | 3.1.3.-, 3.1.3.104 | - | -